Nonribosomal peptide structures - Cellulophaga baltica 18
KEGG pathway cbat01054
Organism: Cellulophaga baltica 18 (Prokaryotes > Bacteria > Bacteroidota > Cellulophaga)
Derived from the reference map by orthology, which does not show that the pathway is active here.
Class: Metabolism > Metabolism of terpenoids and polyketides

## Genes
M666_10070: aspartate racemase [K01779; EC 5.1.1.13]
M666_04670: hypothetical protein [K01779; EC 5.1.1.13]
